Plant polysaccharide degradation in Escherichia coli P0302293 3
Subsystem of AGORA2 Escherichia coli P0302293 3, a genome-scale metabolic model of Escherichia coli P0302293 3, version 2.01. It holds 3 reactions and 1 gene.

reaction | equation | compartment | EC | gene rule | PMID
a-galactosidase (melibiose) | H2O + Melibiose -> D-Galactose + D-glucose | cytosol | 3.2.1.22 | ECP03022933_RS22455 | -
a-galactosidase (stachyose) | H2O + Stachyose <-> D-Galactose + Raffinose | cytosol | 3.2.1.22 | ECP03022933_RS22455 | -
Raffinose galactohydrolase | H2O + Raffinose -> D-Galactose + Sucrose | cytosol | 3.2.1.22 | ECP03022933_RS22455 | -